Path2Models BMID000000140308: Starch and sucrose metabolism
Organism: Leptospira borgpetersenii serovar Hardjo-bovis (strain JB197)
8 reactions and 5 genes.
The model assigns no subsystems; reactions are grouped by the KEGG pathway of their KEGG reaction, so a group may be only a fragment of its pathway. Arrows are two-way because the pipeline did not curate directions.

1. alpha-D-Glucose 6-phosphate ketol-isomerase (MNXR35757_i), EC 5.3.1.9
   beta-D-fructofuranose 6-phosphate(2-) ⇌ alpha-D-glucose 6-phosphate(2-)  (intracellular)
   Genes: LBJ_0600

2. ATP:alpha-D-glucose 6-phosphotransferase (MNXR14890_i), EC 2.7.1.1, 2.7.1.2
   H(+) + alpha-D-glucose 6-phosphate(2-) + ADP ⇌ ATP + alpha-D-glucose  (intracellular)
   Genes: LBJ_2173

3. sucrose alpha-glucohydrolase (MNXR11052_i), EC 3.2.1.20, 3.2.1.21, 3.2.1.22, 3.2.1.26, 3.2.1.48
   sucrose + H2O ⇌ beta-D-fructofuranose + alpha-D-glucose  (intracellular)
   Genes: LBJ_0964

4. maltose glucohydrolase (MNXR14508_i), EC 3.2.1.20
   maltose + H2O ⇌ 2 alpha-D-glucose  (intracellular)
   Genes: LBJ_0964

5. alpha-D-Glucose 6-phosphate phosphohydrolase (MNXR14892_i), EC 3.1.3.9
   H2O + alpha-D-glucose 6-phosphate(2-) ⇌ phosphate + alpha-D-glucose  (intracellular)
   Genes: LBJ_2173

6. UTP:alpha-D-glucose-1-phosphate uridylyltransferase (MNXR37123_i), EC 2.7.7.9
   H(+) + diphosphate(3-) + UDP-D-glucose(2-) ⇌ H(+) + UTP (3-) + alpha-D-glucose 1-phosphate(2-)  (intracellular)
   Genes: LBJ_4113

7. UDP-glucose:NAD+ 6-oxidoreductase (MNXR24865_i), EC 1.1.1.22
   H2O + UDP-D-glucose(2-) + 2 NAD(+) ⇌ 3 H(+) + 2 NADH(2-) + UDP-alpha-D-glucuronate(3-)  (intracellular)
   Genes: LBJ_0959

8. 1,4-alpha-D-Glucan:1,4-alpha-D-glucan 4-alpha-D-glycosyltransferase (MNXR59801_i), EC 2.4.1.25
   maltose ⇌ D-glucopyranose + linear maltodextrin  (intracellular)
   Genes: LBJ_0964